Alanine and Aspartate Metabolism in Escherichia coli str. K-12 substr. MG1655
Subsystem of eco_Lim_v1 (matthewmoore1/Limonene-Project), a genome-scale metabolic model of Escherichia coli str. K-12 substr. MG1655. It holds 9 reactions and 12 genes.
The model file names no subsystems; reactions are grouped by the subsystem or pathway that their identifiers have in BiGG, VMH, KEGG or MetaCyc, so a group may be only a fragment of its pathway.

1. alanine racemase (ALAR), EC 5.1.1.1
   L-Alanine ⇌ D-Alanine  (cytoplasm)
   Genes: dadX [b1190] or alr [b4053]

2. D-Amino acid dehydrogenase (DAAD), EC 1.4.99.1
   D-Alanine + FAD + H2O → FADH2 + Ammonium + Pyruvate  (cytoplasm)
   Genes: dadA [b1189]

3. L-alanine transaminase (ALATA_L), EC 2.6.1.2
   2-Oxoglutarate + L-Alanine ⇌ L-Glutamate + Pyruvate  (cytoplasm)
   Genes: alaA [b2290] or alaC [b2379]

4. aspartate transaminase (ASPTA), EC 2.6.1.1
   2-Oxoglutarate + L-Aspartate ⇌ L-Glutamate + Oxaloacetate  (cytoplasm)
   Genes: aspC [b0928]

5. L-asparaginase (ASNNpp), EC 3.5.1.1, 3.5.1.38, 3.5.5.4
   L-Asparagine + H2O → L-Aspartate + Ammonium  (periplasm)
   Genes: ansB [b2957]

6. L-asparaginase (ASNN), EC 3.5.1.1, 3.5.1.38, 3.5.5.4
   L-Asparagine + H2O → L-Aspartate + Ammonium  (cytoplasm)
   Genes: ansA [b1767] or iaaA [b0828]

7. asparagine synthase (glutamine-hydrolysing) (ASNS1), EC 6.3.5.4
   L-Aspartate + ATP + L-Glutamine + H2O → AMP + L-Asparagine + L-Glutamate + H+ + Diphosphate  (cytoplasm)
   Genes: asnB [b0674]

8. asparagine synthetase (ASNS2), EC 6.3.1.1, 6.3.5.4
   L-Aspartate + ATP + Ammonium → AMP + L-Asparagine + H+ + Diphosphate  (cytoplasm)
   Genes: asnA [b3744]

9. L-aspartase (ASPT), EC 4.3.1.1
   L-Aspartate → Fumarate + Ammonium  (cytoplasm)
   Genes: aspA [b4139]

Genes: dadX, alr, alaA, alaC, ansA, iaaA, ansB, asnB, asnA, aspA, aspC, dadA